filtered-Reactions.tbl (DriesClose/Validation-PaRMMoSaHN): UDP-alpha-D-galactose biosynthesis
Organism: an organism or community that the file does not name
3 reactions and 2 genes.

1. UDPglucose 4-epimerase (rxn00214_c0), EC 5.1.3.2
   UDP-glucose <-> UDP-galactose  (cytosol)
   Genes: MAHDIM_11410

2. UDP-N-acetyl-D-glucosamine 4-epimerase (rxn00295_c0), EC 5.1.3.2
   UDP-N-acetylglucosamine <-> UDP-N-acetyl-D-galactosamine  (cytosol)
   Genes: MAHDIM_01670 or MAHDIM_11410

3. dTDPglucose 4-epimerase (rxn02138_c0), EC 5.1.3.2
   dTDPglucose <-> dTDP-galactose  (cytosol)
   Genes: MAHDIM_11410

Genes: MAHDIM_11410, MAHDIM_01670